AGORA 1.03 Megamonas hypermegale ART12/1: NAD metabolism
Organism: Megamonas hypermegale ART12/1
17 reactions and 12 genes.

1. L-aspartate oxidase (ASPO1), EC 1.4.3.16, 1.4.3.2
   L-aspartate(1-) + H2O + O2 → Hydrogen peroxide + Ammonium + Oxaloacetate  (cytosol)
   Genes: 657316.3.peg.282

2. L-aspartate oxidase (ASPO5), EC 1.5.99
   L-aspartate(1-) + Fumarate → H+ + Iminoaspartate + Succinate  (cytosol)

3. quinolinate synthase (QULNS), EC 2.5.1.72
   Dihydroxyacetone phosphate + Iminoaspartate → 2 H2O + phosphate + quinolinate(2-)  (cytosol)
   Genes: 657316.3.peg.283 and 657316.3.peg.284

4. Nicotinate-Nucleotide Diphosphorylase (Carboxylating) (NNDPR), EC 2.4.2.19
   2 H+ + 5-Phospho-alpha-D-ribose 1-diphosphate + quinolinate(2-) → CO2 + Nicotinate D-ribonucleotide + Diphosphate  (cytosol)
   Genes: 657316.3.peg.281

5. Nicotinate-Nucleotide Adenylyltransferase (NNATr), EC 2.7.7.1, 2.7.7.18
   ATP + H+ + Nicotinate D-ribonucleotide → Deamino-NAD+ + Diphosphate  (cytosol)
   Genes: 657316.3.peg.2209

6. NAD synthase (nh3) (NADS1), EC 6.3.1.5, 6.3.5.1
   ATP + Deamino-NAD+ + Ammonium → AMP + H+ + NAD+ + Diphosphate  (cytosol)
   Genes: 657316.3.peg.1432

7. NAD Synthase (Glutamine-Hydrolysing) (NADS2), EC 6.3.5.1
   ATP + Deamino-NAD+ + L-glutamine + H2O → AMP + L-glutamate(1-) + H+ + NAD+ + Diphosphate  (cytosol)
   Genes: 657316.3.peg.1432

8. Nicotinate-nucleotide dimethylbenzimidazole phosphoribosyltransferase (NNDMBRT), EC 2.4.2.21
   5,6-Dimethylbenzimidazole + Nicotinate D-ribonucleotide → N1-(5-Phospho-alpha-D-ribosyl)-5,6-dimethylbenzimidazole + H+ + Nicotinate  (cytosol)
   Genes: 657316.3.peg.401

9. NAPRTase (NAPRT), EC 2.4.2.11
   H+ + Nicotinate + 5-Phospho-alpha-D-ribose 1-diphosphate → Nicotinate D-ribonucleotide + Diphosphate  (cytosol)
   Genes: 657316.3.peg.2559

10. Nicotinate D-Ribonucleotide Phosphohydrolase (NT5C), EC 3.1.3.-, 3.1.3.5
   H2O + Nicotinate D-ribonucleotide → Nicotinate D-ribonucleoside + phosphate  (cytosol)
   Genes: 657316.3.peg.1736

11. nucleotide phosphatase (NP1_r), EC 2.4.2.1
   H+ + Nicotinate + alpha-D-Ribose 1-phosphate ⇌ Nicotinate D-ribonucleoside + phosphate  (cytosol)
   Genes: 657316.3.peg.2728

12. L-aspartate oxidase (ASPO6), EC 1.4.3.16
   L-aspartate(1-) + O2 → Hydrogen peroxide + H+ + Iminoaspartate  (cytosol)
   Genes: 657316.3.peg.282

13. L-aspartate oxidase (ASPO7)
   L-aspartate(1-) + FMN → Reduced FMN + H+ + Iminoaspartate  (cytosol)
   Genes: 657316.3.peg.282

14. NAD Kinase (NADK), EC 2.7.1.23
   ATP + NAD+ → ADP + H+ + NADP+  (cytosol)
   Genes: 657316.3.peg.735

15. NAD kinase (dTTP) (NADK2), EC 2.7.1.23
   dTTP + NAD+ → dTDP + H+ + NADP+  (cytosol)
   Genes: 657316.3.peg.735

16. Purine-Nucleoside Phosphorylase (PNP), EC 2.4.2, 2.4.2.1
   phosphate + N-Ribosylnicotinamide ⇌ H+ + Nicotinamide + alpha-D-Ribose 1-phosphate  (cytosol)
   Genes: 657316.3.peg.2728

17. nicotinamidase (NNAM), EC 3.5.1.19
   H2O + Nicotinamide → Nicotinate + Ammonium  (cytosol)
   Genes: 657316.3.peg.71